Tryptophan metabolism in Cronobacter sakazakii 701
Subsystem of AGORA2 Cronobacter sakazakii 701, a genome-scale metabolic model of Cronobacter sakazakii 701, version 2.01. It holds 6 reactions and 7 genes.

reaction | equation | compartment | EC | gene rule | PMID
ACACT1r: Acetyl Coenzyme A C-Acetyltransferase | 2 Acetyl-CoA <-> Acetoacetyl-CoA + CoA | cytosol | 2.3.1.9 | (WP_004385505.1 or BN129_RS22675) or BN129_RS22675 | -
HMR_4227: Catalase | 2 3-hydroxyanthranilate + 4 O2 -> Cinnavalininate + 2 Hydrogen peroxide + 4 H+ + 2 superoxide | cytosol | 1.11.1.6 | BN129_RS08825 or WP_007849432.1 | -
PCLAD: Picolinic Acid Decarboxylase | cis,cis-2-amino-3-(3-oxoprop-1-enyl)but-2-enedioate + H+ -> 2-aminomuconate 6-semialdehyde(1-) + CO2 | cytosol | 4.1.1.45 | WP_044594814.1 | -
TRPS1: tryptophan synthase (indoleglycerol phosphate) | C-(3-Indolyl)-glycerol 3-phosphate + L-serine -> Glyceraldehyde 3-phosphate + H2O + L-tryptophan | cytosol | 4.2.1.20 | (BN129_RS11860 and unknown gene) or BN129_RS03965 | -
TRPS3r: (1S,2R)-1-C-(indol-3-yl)glycerol 3-phosphate | C-(3-Indolyl)-glycerol 3-phosphate <-> Glyceraldehyde 3-phosphate + Indole | cytosol | 4.2.1.20 | (BN129_RS11860 and unknown gene) or BN129_RS03965 | -
TRPS2: tryptophan synthase (indole) | Indole + L-serine -> H2O + L-tryptophan | cytosol | 4.2.1.122, 4.2.1.20 | (unknown gene and BN129_RS11860) or BN129_RS03965 | -

Genes: WP_004385505.1, BN129_RS22675, BN129_RS08825, WP_007849432.1, WP_044594814.1, BN129_RS11860, BN129_RS03965